Path2Models BMID000000140684: Glycolysis / Gluconeogenesis
Organism: Acinetobacter baumannii (strain AB307-0294)
36 reactions and 61 genes.
The model assigns no subsystems; reactions are grouped by the KEGG pathway of their KEGG reaction, so a group may be only a fragment of its pathway. Arrows are two-way because the pipeline did not curate directions.

- D-fructofuranose 1,6-bisphosphate(4-) ⇌ D-glyceraldehyde 3-phosphate + glycerone phosphate in the intracellular. D-fructose-1,6-bisphosphate D-glyceraldehyde-3-phosphate-lyase (glycerone-phosphate-forming) (EC 4.1.2.13), encoded by ABBFA_001931 or MetaCyc_GKC3_1936_MONOMER. KEGG R01068, R01070.
- H(+) + NADH(2-) + 3-phosphonato-D-glyceroyl phosphate(4-) ⇌ D-glyceraldehyde 3-phosphate + NAD(+) + phosphate in the intracellular. D-glyceraldehyde-3-phosphate:NAD+ oxidoreductase (phosphorylating) (EC 1.2.1.12, 1.2.1.13, 1.2.1.59), encoded by ABBFA_000945 or ABBFA_002402 or MetaCyc_GKC3_2407_MONOMER. KEGG R01061.
- glycerone phosphate ⇌ D-glyceraldehyde 3-phosphate in the intracellular. D-glyceraldehyde-3-phosphate aldose-ketose-isomerase (EC 5.3.1.1), encoded by ABBFA_003206 or MetaCyc_GKC3_3213_MONOMER. KEGG R01015.
- H2O + NADP(+) + D-glyceraldehyde 3-phosphate ⇌ 2 H(+) + 3-phospho-D-glycerate + NADPH in the intracellular. D-glyceraldehyde 3-phosphate:NADP+ oxidoreductase (EC 1.2.1.9), encoded by ABBFA_003046 or MetaCyc_GKC3_951_MONOMER or MetaCyc_GKC3_3053_MONOMER. KEGG R01058.
- 3-phospho-D-glycerate ⇌ 2-phospho-D-glycerate in the intracellular. 2-Phospho-D-glycerate 2,3-phosphomutase (EC 5.4.2.1, 5.4.2.4), encoded by ABBFA_003300 or MetaCyc_GKC3_1587_MONOMER or MetaCyc_GKC3_1885_MONOMER or MetaCyc_GKC3_3307_MONOMER. KEGG R01518.
- H2O + phosphoenolpyruvate ⇌ 2-phospho-D-glycerate in the intracellular. 2-phospho-D-glycerate hydro-lyase (phosphoenolpyruvate-forming) (EC 4.2.1.11), encoded by ABBFA_001557 or MetaCyc_GKC3_1562_MONOMER. KEGG R00658.
- 3-phosphonato-D-glyceroyl phosphate(4-) + ADP ⇌ 3-phospho-D-glycerate + ATP in the intracellular. ATP:3-phospho-D-glycerate 1-phosphotransferase (EC 2.7.2.3), encoded by ABBFA_001933 or MetaCyc_GKC3_1938_MONOMER. KEGG R01512.
- 2 H(+) + 3-phospho-D-glycerate + 2 reduced ferredoxin ⇌ 2 oxidized ferredoxin + H2O + D-glyceraldehyde 3-phosphate in the intracellular. D-glyceraldehyde-3-phosphate:ferredoxin oxidoreductase (EC 1.2.7.5, 1.2.7.6), encoded by ABBFA_003046. KEGG R07159.
- H(+) + 3-phosphonato-D-glyceroyl phosphate(4-) + NADPH ⇌ NADP(+) + D-glyceraldehyde 3-phosphate + phosphate in the intracellular. D-glyceraldehyde-3-phosphate:NADP+ oxidoreductase (phosphorylating) (EC 1.2.1.13, 1.2.1.59), encoded by ABBFA_000945 or ABBFA_002402 or MetaCyc_GKC3_951_MONOMER. KEGG R01063.
- H2O + NADP(+) + acetaldehyde ⇌ 2 H(+) + acetate + NADPH in the intracellular. Acetaldehyde:NADP+ oxidoreductase (EC 1.2.1.3, 1.2.1.4, 1.2.1.5), encoded by ABBFA_001365 or ABBFA_002162 or MetaCyc_GKC3_1623_MONOMER or MetaCyc_GKC3_1670_MONOMER or MetaCyc_GKC3_2210_MONOMER or MetaCyc_GKC3_2447_MONOMER. KEGG R00711.
- H2O + acetaldehyde + NAD(+) ⇌ 2 H(+) + NADH(2-) + acetate in the intracellular. Acetaldehyde:NAD+ oxidoreductase (EC 1.17.1.4, 1.2.1.18, 1.2.1.19, 1.2.1.21, 1.2.1.22, 1.2.1.24, 1.2.1.28, 1.2.1.3, 1.2.1.31, 1.2.1.32, 1.2.1.36, 1.2.1.39, 1.2.1.41, 1.2.1.46, 1.2.1.47, 1.2.1.48, 1.2.1.5, 1.2.1.69, 1.2.1.8, 1.5.1.12), encoded by ABBFA_001365 or ABBFA_002162 or MetaCyc_GKC3_2167_MONOMER or MetaCyc_GKC3_2207_MONOMER. KEGG R00710.
- diphosphate(3-) + AMP + acetyl-CoA(4-) ⇌ CoA + acetate + ATP in the intracellular. Acetate:CoA ligase (AMP-forming) (EC 6.2.1.1), encoded by ABBFA_000172 or ABBFA_001319 or ABBFA_003414 or MetaCyc_GKC3_174_MONOMER or MetaCyc_GKC3_1324_MONOMER or MetaCyc_GKC3_3423_MONOMER. KEGG R00235.
- CoA + acetate + ATP ⇌ acetyl-CoA(4-) + ADP + phosphate in the intracellular. Acetate:CoA ligase (ADP-forming) (EC 6.2.1.13), encoded by ABBFA_000172 or ABBFA_001319 or ABBFA_003414. KEGG R00229.
- dihydrolipoylprotein + acetyl-CoA(4-) ⇌ CoA + [Dihydrolipoyllysine-residue acetyltransferase] S-acetyldihydrolipoyllysine in the intracellular. acetyl-CoA:enzyme N6-(dihydrolipoyl)lysine S-acetyltransferase (EC 2.3.1.12), encoded by ABBFA_000155 or ABBFA_001794 or ABBFA_000154 or ABBFA_000531 or ABBFA_000765 or ABBFA_001793 or ABBFA_001795 or ABBFA_001796. KEGG R02569.
- H(+) + [Dihydrolipoyllysine-residue acetyltransferase] S-acetyldihydrolipoyllysine + Thiamine diphosphate ⇌ 2-Hydroxyethyl-ThPP + Enzyme N6-(lipoyl)lysine in the intracellular. R03270 (EC 1.2.4.1), encoded by ABBFA_000154 or ABBFA_001795 or ABBFA_001796 or ABBFA_000155 or ABBFA_000531 or ABBFA_000765 or ABBFA_001793 or ABBFA_001794. KEGG R03270.
- H(+) + H(+) + pyruvate + Thiamine diphosphate ⇌ CO(2) + 2-Hydroxyethyl-ThPP in the intracellular. pyruvate:thiamin diphosphate acetaldehydetransferase (decarboxylating) (EC 1.2.4.1, 2.2.1.6, 4.1.1.1), encoded by ABBFA_000154 or ABBFA_001795 or ABBFA_001796 or ABBFA_002654 or ABBFA_003012 or ABBFA_003013 or ABBFA_000155 or ABBFA_000531 or ABBFA_000765 or ABBFA_001793 or ABBFA_001794 or MetaCyc_GKC3_156_MONOMER. KEGG R00014.
- H(+) + oxaloacetate + GTP ⇌ CO(2) + GDP(2-) + phosphoenolpyruvate in the intracellular. GTP:oxaloacetate carboxy-lyase (adding GTP;phosphoenolpyruvate-forming) (EC 4.1.1.32), encoded by ABBFA_000807 or ABBFA_000031 or MetaCyc_GKC3_813_MONOMER. KEGG R00431.
- H(+) + CO(2) + phosphoenolpyruvate + IDP ⇌ ITP(3-) + oxaloacetate in the intracellular. ITP:oxaloacetate carboxy-lyase (adding ITP; phosphoenolpyruvate-forming) (EC 4.1.1.32, 4.1.1.49), encoded by ABBFA_000807 or ABBFA_000031. KEGG R00726.
- CO(2) + ADP + phosphoenolpyruvate ⇌ ATP + oxaloacetate in the intracellular. ATP:oxaloacetate carboxy-lyase (transphosphorylating;phosphoenolpyruvate-forming) (EC 4.1.1.49), encoded by ABBFA_000031 or ABBFA_000807. KEGG R00341.
- H(+) + CO(2) + reduced ferredoxin + acetyl-CoA(4-) ⇌ CoA + oxidized ferredoxin + pyruvate in the intracellular. pyruvate:ferredoxin 2-oxidoreductase (CoA-acetylating) (EC 1.2.7.-, 1.2.7.1), encoded by ABBFA_000154 or ABBFA_000155 or ABBFA_000531 or ABBFA_000765 or ABBFA_001793 or ABBFA_001794 or ABBFA_001795 or ABBFA_001796. KEGG R01196.
- pyruvate + ATP ⇌ H(+) + ADP + phosphoenolpyruvate in the intracellular. ATP:pyruvate 2-O-phosphotransferase (EC 2.7.1.40), encoded by ABBFA_003037 or ABBFA_001300. KEGG R00200.
- H(+) + NADH(2-) + pyruvate ⇌ (S)-lactate + NAD(+) in the intracellular. (S)-Lactate:NAD+ oxidoreductase (EC 1.1.1.27), encoded by ABBFA_003443. KEGG R00703.
- H(+) + NADH(2-) + acetaldehyde ⇌ ethanol + NAD(+) in the intracellular. ethanol:NAD+ oxidoreductase (EC 1.1.1.1, 1.1.1.6, 1.1.1.71, 1.1.1.78), encoded by ABBFA_000747 or ABBFA_001368 or ABBFA_001721. KEGG R00754.
- H(+) + NADPH + acetaldehyde ⇌ ethanol + NADP(+) in the intracellular. Ethanol:NADP+ oxidoreductase (EC 1.1.1.1, 1.1.1.184, 1.1.1.191, 1.1.1.2, 1.1.1.21, 1.1.1.215, 1.1.1.263, 1.1.1.265, 1.1.1.283, 1.1.1.71, 1.1.1.72, 1.1.1.79, 1.1.1.91), encoded by ABBFA_000747 or ABBFA_001368 or ABBFA_001721. KEGG R00746.
- 2 H(+) + 2 ferrocytochrome c + acetaldehyde ⇌ 2 ferricytochrome c + ethanol in the intracellular. ethanol:cytochrome c oxidoreductase (EC 1.1.2.8), encoded by ABBFA_000747 or ABBFA_001368 or ABBFA_001721. KEGG R05198.
- 2 H(+) + 2 a reduced cytochrome cL + acetaldehyde ⇌ ethanol + 2 Cytochrome cL in the intracellular. ethanol:cytochrome c oxidoreductase (EC 1.1.2.7), encoded by ABBFA_000747 or ABBFA_001368 or ABBFA_001721. KEGG R09127.
- H(+) + NADH(2-) + Enzyme N6-(lipoyl)lysine ⇌ dihydrolipoylprotein + NAD(+) in the intracellular. enzyme N6-(dihydrolipoyl)lysine:NAD+ oxidoreductase (EC 1.8.1.4), encoded by ABBFA_000531 or ABBFA_000765 or ABBFA_001793 or ABBFA_000763 or ABBFA_000764 or ABBFA_000154 or ABBFA_000155 or ABBFA_001794 or ABBFA_001795 or ABBFA_001796. KEGG R07618.
- H2O + D-fructofuranose 1,6-bisphosphate(4-) ⇌ beta-D-fructofuranose 6-phosphate(2-) + phosphate in the intracellular. D-Fructose-1,6-bisphosphate 1-phosphohydrolase (EC 3.1.3.11), encoded by ABBFA_000883 or MetaCyc_GKC3_889_MONOMER. KEGG R00762, R04780.
- beta-D-fructofuranose 6-phosphate(2-) ⇌ alpha-D-glucose 6-phosphate(2-) in the intracellular. alpha-D-Glucose 6-phosphate ketol-isomerase (EC 5.3.1.9), encoded by ABBFA_003447 or MetaCyc_GKC3_3456_MONOMER. KEGG R02740.
- alpha-D-glucose 6-phosphate(2-) ⇌ alpha-D-glucose 1-phosphate(2-) in the intracellular. alpha-D-Glucose 1-phosphate 1,6-phosphomutase (EC 5.4.2.10, 5.4.2.2, 5.4.2.5, 5.4.2.6, 5.4.2.8), encoded by ABBFA_002727. KEGG R00959.
- alpha-D-glucose 6-phosphate(2-) ⇌ beta-D-glucose 6-phosphate(2-) in the intracellular. alpha-D-Glucose 6-phosphate ketol-isomerase (EC 5.1.3.15, 5.3.1.9), encoded by ABBFA_003447. KEGG R02739.
- beta-D-fructofuranose 6-phosphate(2-) ⇌ beta-D-glucose 6-phosphate(2-) in the intracellular. D-glucose-6-phosphate aldose-ketose-isomerase (EC 5.3.1.9), encoded by ABBFA_003447 or MetaCyc_GKC3_3456_MONOMER. KEGG R00771, R03321.
- H(+) + beta-D-glucose 6-phosphate(2-) + ADP ⇌ beta-D-glucose + ATP in the intracellular. ATP:beta-D-glucose 6-phosphotransferase (EC 2.7.1.1, 2.7.1.2), no gene assigned. KEGG R01600.
- beta-D-glucose ⇌ alpha-D-glucose in the intracellular. D-glucose 1-epimerase (EC 5.1.3.3), encoded by ABBFA_002646. KEGG R01602.
- H(+) + D-fructofuranose 1,6-bisphosphate(4-) + ADP ⇌ ATP + beta-D-fructofuranose 6-phosphate(2-) in the intracellular. ATP:D-fructose-6-phosphate 1-phosphotransferase (EC 2.7.1.11), encoded by ABBFA_000883. KEGG R00756, R04779.
- H(+) + AMP + D-fructofuranose 1,6-bisphosphate(4-) ⇌ ADP + beta-D-fructofuranose 6-phosphate(2-) in the intracellular. ADP:D-fructose-6-phosphate 1-phosphotransferase (EC 2.7.1.146), encoded by ABBFA_000883. KEGG R05805, R09084.